# Cysteine and methionine metabolism - Escherichia coli O78:H11:K80 H10407 (ETEC)
KEGG pathway elh00270
Organism: Escherichia coli O78:H11:K80 H10407 (ETEC) (Prokaryotes > Bacteria > Enterobacteria > Escherichia)
Derived from the reference map by orthology, which does not show that the pathway is active here.
Class: Metabolism > Amino acid metabolism

Cysteine and methionine are sulfur-containing amino acids. Cysteine is synthesized from serine through different pathways in different organism groups. In bacteria and plants, cysteine is converted from serine (via acetylserine) by transfer of hydrogen sulfide. In animals, methionine-derived homocysteine is used as sulfur source and its condensation product with serine (cystathionine) is converted to cysteine. Cysteine is metabolized to pyruvate in multiple routes. Methionine is an essential amino acid, which animals cannot synthesize. In bacteria and plants, methionine is synthesized from aspartate. S-Adenosylmethionine (SAM), synthesized from methionine and ATP, is a methyl group donor in many important transfer reactions including DNA methylation for regulation of gene expression. SAM may also be used to regenerate methionine in the methionine salvage pathway.

[Methionine biosynthesis, aspartate => homoserine => methionine (module M00017, complete in this genome)]
Step 1: L-Aspartate => 4-Phospho-L-aspartate. ATP + L-Aspartate <=> ADP + 4-Phospho-L-aspartate (R00480, EC 2.7.2.4). Catalysed by aspartate kinase: ETEC_4279; bifunctional aspartokinase / homoserine dehydrogenase 1: ETEC_0002; bifunctional aspartokinase / homoserine dehydrogenase 2: ETEC_4209.
Step 2: 4-Phospho-L-aspartate => L-Aspartate 4-semialdehyde. L-Aspartate 4-semialdehyde + Orthophosphate + NADP+ <=> 4-Phospho-L-aspartate + NADPH + H+ (R02291, EC 1.2.1.11). Catalysed by aspartate-semialdehyde dehydrogenase: ETEC_3682.
Step 3: L-Aspartate 4-semialdehyde <=> L-Homoserine. L-Homoserine + NAD+ <=> L-Aspartate 4-semialdehyde + NADH + H+ (R01773, EC 1.1.1.3). Catalysed by bifunctional aspartokinase / homoserine dehydrogenase 1: ETEC_0002; bifunctional aspartokinase / homoserine dehydrogenase 2: ETEC_4209. Alternatively: L-Homoserine + NADP+ <=> L-Aspartate 4-semialdehyde + NADPH + H+ (R01775, EC 1.1.1.3). Catalysed by bifunctional aspartokinase / homoserine dehydrogenase 1: ETEC_0002; bifunctional aspartokinase / homoserine dehydrogenase 2: ETEC_4209.
Step 4: L-Homoserine <=> O-Succinyl-L-homoserine. Succinyl-CoA + L-Homoserine <=> CoA + O-Succinyl-L-homoserine (R01777, EC 2.3.1.46). Catalysed by homoserine O-succinyltransferase/O-acetyltransferase: ETEC_4268.
Step 5: O-Succinyl-L-homoserine => L-Cystathionine. O-Succinyl-L-homoserine + L-Cysteine <=> L-Cystathionine + Succinate (R03260, EC 2.5.1.48). Catalysed by cystathionine gamma-synthase: ETEC_4208.
Step 6: From the product of step 3: L-Homoserine => O-Phospho-L-homoserine. ATP + L-Homoserine <=> ADP + O-Phospho-L-homoserine (R01771, EC 2.7.1.39). Catalysed by homoserine kinase: ETEC_0003.
Step 7: O-Phospho-L-homoserine => L-Cystathionine. Reaction R13363. No gene is listed for this step.
Step 8: L-Cystathionine => L-Homocysteine. L-Cystathionine + H2O <=> L-Homocysteine + Ammonia + Pyruvate (R01286, EC 4.4.1.13). Catalysed by cysteine-S-conjugate beta-lyase: ETEC_3280; cysteine-S-conjugate beta-lyase: ETEC_1656.
Step 9: L-Homocysteine => L-Methionine. 5-Methyltetrahydrofolate + L-Homocysteine <=> Tetrahydrofolate + L-Methionine (R00946, EC 2.1.1.13). Catalysed by 5-methyltetrahydrofolate--homocysteine methyltransferase: ETEC_4274. Alternatively: 5-Methyltetrahydropteroyltri-L-glutamate + L-Homocysteine <=> Tetrahydropteroyltri-L-glutamate + L-Methionine (R04405, EC 2.1.1.14). Catalysed by 5-methyltetrahydropteroyltriglutamate--homocysteine methyltransferase: ETEC_4106.

[Cysteine biosynthesis, serine => cysteine (module M00021, complete in this genome)]
Step 1: L-Serine <=> O-Acetyl-L-serine. L-Serine + Acetyl-CoA <=> O-Acetyl-L-serine + CoA (R00586, EC 2.3.1.30). Catalysed by serine O-acetyltransferase: ETEC_3850, ETEC_4728.
Step 2: O-Acetyl-L-serine + Hydrogen sulfide => L-Cysteine. O-Acetyl-L-serine + Hydrogen sulfide <=> L-Cysteine + Acetate (R00897, EC 2.5.1.47). Catalysed by cysteine synthase: ETEC_2527.

[Cysteine biosynthesis, methionine => cysteine (module M00609, partly present)]
Step 1: L-Methionine => S-Adenosyl-L-methionine. Orthophosphate + Diphosphate + S-Adenosyl-L-methionine <=> ATP + L-Methionine + H2O (R00177, EC 2.5.1.6). Catalysed by S-adenosylmethionine synthetase: ETEC_3132.
Step 2: S-Adenosyl-L-methionine => S-Adenosyl-L-homocysteine. Reaction R10404. No gene is listed for this step.
Step 3: S-Adenosyl-L-homocysteine => S-Ribosyl-L-homocysteine. S-Adenosyl-L-homocysteine + H2O <=> S-Ribosyl-L-homocysteine + Adenine (R00194, EC 3.2.2.9). Catalysed by adenosylhomocysteine nucleosidase: ETEC_0155.
Step 4: S-Ribosyl-L-homocysteine => L-Homocysteine. S-Ribosyl-L-homocysteine <=> (S)-4,5-Dihydroxypentane-2,3-dione + L-Homocysteine (R01291, EC 4.4.1.21). Catalysed by S-ribosylhomocysteine lyase: ETEC_2883.
Step 5: L-Homocysteine => L-Cystathionine. Reaction R10305. No gene is listed for this step.
Step 6: L-Cystathionine <=> L-Cysteine. Reaction R01001. No gene is listed for this step.

[Further reactions]
* S-Adenosyl-L-methionine => S-Adenosylmethioninamine. S-Adenosyl-L-methionine + H+ <=> S-Adenosylmethioninamine + CO2 (R00178, EC 4.1.1.50). Catalysed by S-adenosylmethionine decarboxylase: ETEC_0116.
* S-Adenosylmethioninamine => 5'-Methylthioadenosine. S-Adenosylmethioninamine + Putrescine <=> 5'-Methylthioadenosine + Spermidine (R01920, EC 2.5.1.16). Catalysed by spermidine synthase: ETEC_0117.
* 5'-Methylthioadenosine => 5-Methylthio-D-ribose. 5'-Methylthioadenosine + H2O <=> Adenine + 5-Methylthio-D-ribose (R01401, EC 3.2.2.9). Catalysed by adenosylhomocysteine nucleosidase: ETEC_0155.
* 5'-Methylthioadenosine => S-Methyl-5-thio-D-ribose 1-phosphate. 5'-Methylthioadenosine + Orthophosphate <=> Adenine + S-Methyl-5-thio-D-ribose 1-phosphate (R01402, EC 2.4.2.28). Catalysed by purine-nucleoside/S-methyl-5'-thioadenosine phosphorylase / adenosine deaminase: ETEC_2802.
* 4-Methylthio-2-oxobutanoic acid => L-Methionine. 4-Methylthio-2-oxobutanoic acid + L-Glutamate <=> L-Methionine + 2-Oxoglutarate (R07396, EC 2.6.1.57). Catalysed by aromatic-amino-acid transaminase: ETEC_4364.
* S-Adenosyl-L-methionine => S-Adenosyl-L-homocysteine. S-Adenosyl-L-methionine + DNA cytosine <=> S-Adenosyl-L-homocysteine + 5-Methylcytosine in DNA (R04858, EC 2.1.1.37). Catalysed by DNA (cytosine-5)-methyltransferase 1: ETEC_2063.
* L-Homoserine => O-Acetyl-L-homoserine. Acetyl-CoA + L-Homoserine <=> CoA + O-Acetyl-L-homoserine (R01776, EC 2.3.1.31). Catalysed by homoserine O-succinyltransferase/O-acetyltransferase: ETEC_4268.
* O-Acetyl-L-homoserine => L-Homocysteine. O-Acetyl-L-homoserine + Thiosulfate + Thioredoxin + H+ <=> L-Homocysteine + Sulfite + Thioredoxin disulfide + Acetate (R02026). Catalysed by cystathionine gamma-synthase: ETEC_4208.
* O-Acetyl-L-homoserine => L-Cystathionine. O-Acetyl-L-homoserine + L-Cysteine <=> L-Cystathionine + Acetate (R03217, EC 2.5.1.48). Catalysed by cystathionine gamma-synthase: ETEC_4208.
* O-Succinyl-L-homoserine => 2-Oxobutanoate. O-Succinyl-L-homoserine + H2O <=> 2-Oxobutanoate + Succinate + Ammonia (R00999, EC 2.5.1.48). Catalysed by cystathionine gamma-synthase: ETEC_4208.
* 2-Oxobutanoate <=> (S)-2-Aminobutanoate. (S)-2-Aminobutanoate + 2-Oxoglutarate <=> 2-Oxobutanoate + L-Glutamate (R10991, EC 2.6.1.42). Catalysed by branched-chain amino acid aminotransferase: ETEC_4053.
* (S)-2-Aminobutanoate => gamma-L-Glutamyl-L-2-aminobutyrate. ATP + L-Glutamate + (S)-2-Aminobutanoate <=> ADP + Orthophosphate + gamma-L-Glutamyl-L-2-aminobutyrate (R10993, EC 6.3.2.2). Catalysed by glutamate---cysteine ligase: ETEC_2884.
* gamma-L-Glutamyl-L-2-aminobutyrate => Ophthalmate. ATP + gamma-L-Glutamyl-L-2-aminobutyrate + Glycine <=> ADP + Orthophosphate + Ophthalmate (R10994, EC 6.3.2.3). Catalysed by glutathione synthase: ETEC_3137.
* O-Succinyl-L-homoserine => L-Homocysteine. O-Succinyl-L-homoserine + Hydrogen sulfide <=> L-Homocysteine + Succinate (R01288, EC 2.5.1.48). Catalysed by cystathionine gamma-synthase: ETEC_4208.
* L-Cysteine <=> Pyruvate. L-Cysteine + H2O <=> Hydrogen sulfide + Pyruvate + Ammonia (R00782, EC 4.4.1.13). Catalysed by cysteine-S-conjugate beta-lyase: ETEC_3280; cysteine-S-conjugate beta-lyase: ETEC_1656.
* 3-Sulfino-L-alanine => 3-Sulfinylpyruvate. 3-Sulfino-L-alanine + 2-Oxoglutarate <=> 3-Sulfinylpyruvate + L-Glutamate (R02619, EC 2.6.1.1). Catalysed by aspartate aminotransferase: ETEC_0996.
* Mercaptopyruvate => Pyruvate. Mercaptopyruvate + Thioredoxin <=> Hydrogen sulfide + Pyruvate + Thioredoxin disulfide (R03105, EC 2.8.1.2). Catalysed by thiosulfate/3-mercaptopyruvate sulfurtransferase: ETEC_2678.
* L-Cysteine <=> Mercaptopyruvate. L-Cysteine + 2-Oxoglutarate <=> Mercaptopyruvate + Glutamate (R00896, EC 2.6.1.1). Catalysed by aspartate aminotransferase: ETEC_0996.
* L-Cysteate <=> 3-Sulfopyruvate. L-Cysteate + 2-Oxoglutarate <=> 3-Sulfopyruvate + L-Glutamate (R02433, EC 2.6.1.1). Catalysed by aspartate aminotransferase: ETEC_0996.
* L-Cysteine <=> D-Cysteine (R00903, EC 5.1.1.10). Catalysed by amino-acid racemase: ETEC_3027.
* D-Cysteine => Pyruvate. D-Cysteine + H2O <=> Hydrogen sulfide + Ammonia + Pyruvate (R01874, EC 4.4.1.15). Catalysed by D-cysteine desulfhydrase: ETEC_2027.
* L-Cystine => Thiocysteine. L-Cystine + H2O <=> Pyruvate + Ammonia + Thiocysteine (R02408, EC 4.4.1.13). Catalysed by cysteine-S-conjugate beta-lyase: ETEC_3280; cysteine-S-conjugate beta-lyase: ETEC_1656.
* L-Serine => Dehydroalanine. L-Serine <=> Dehydroalanine + H2O (R00590, EC 4.3.1.17). Catalysed by L-serine dehydratase: ETEC_1846, ETEC_3380, ETEC_2987.
* O-Phospho-L-serine <=> 3-Phosphonooxypyruvate. O-Phospho-L-serine + 2-Oxoglutarate <=> 3-Phosphonooxypyruvate + L-Glutamate (R04173, EC 2.6.1.52). Catalysed by phosphoserine aminotransferase: ETEC_0975.
* 3-Phosphonooxypyruvate <=> 3-Phospho-D-glycerate. 3-Phospho-D-glycerate + NAD+ <=> 3-Phosphonooxypyruvate + NADH + H+ (R01513, EC 1.1.1.95). Catalysed by D-3-phosphoglycerate dehydrogenase / 2-oxoglutarate reductase: ETEC_3105.
* O-Phospho-L-serine => L-Cysteine. O-Phospho-L-serine + Hydrogen sulfide <=> L-Cysteine + Orthophosphate (R07274, EC 2.5.1.47). Catalysed by cysteine synthase: ETEC_2527.
* O-Acetyl-L-serine => S-Sulfo-L-cysteine. O-Acetyl-L-serine + Thiosulfate <=> S-Sulfo-L-cysteine + Acetate (R03132, EC 2.5.1.144). Catalysed by S-sulfo-L-cysteine synthase (O-acetyl-L-serine-dependent): ETEC_2534.
* L-Methionine S-oxide => L-Methionine. L-Methionine + Thioredoxin disulfide + H2O <=> L-Methionine S-oxide + Thioredoxin (R02025, EC 1.8.4.14). Catalysed by L-methionine (R)-S-oxide reductase: ETEC_1865.
* (2R)-3-Sulfolactate <=> 3-Sulfopyruvate. (2R)-3-Sulfolactate + NAD+ <=> 3-Sulfopyruvate + NADH + H+ (R07136, EC 1.1.1.37). Catalysed by malate dehydrogenase: ETEC_3497.

[Compounds on the reference map, across all species]
S-Adenosyl-L-methionine; S-Adenosyl-L-homocysteine; Pyruvate; L-Alanine; L-Aspartate; Glutathione; Sulfate; L-Serine; L-Methionine; Sulfite; L-Cysteine; 2-Oxobutanoate; L-Homocysteine; 5'-Methylthioadenosine; 3-Phospho-D-glycerate; L-Homoserine; Hydrogen sulfide; Methanethiol; L-Aspartate 4-semialdehyde; L-Cystine; L-Cysteate; 3-Sulfino-L-alanine; D-Cysteine; Mercaptopyruvate; O-Acetyl-L-serine; O-Phospho-L-serine; O-Acetyl-L-homoserine; O-Succinyl-L-homoserine; S-Adenosylmethioninamine; 4-Methylthio-2-oxobutanoic acid; 1-Aminocyclopropane-1-carboxylate; L-Homocystine; Thiocysteine; Dehydroalanine; L-Cystathionine; (S)-2-Aminobutanoate; L-Methionine S-oxide; 4-Phospho-L-aspartate; 5-Methylthio-D-ribose; N-Formylmethionine; 3-Phosphonooxypyruvate; S-Inosyl-L-homocysteine; S-Ribosyl-L-homocysteine; S-Methyl-5-thio-D-ribose 1-phosphate; S-Methyl-5-thio-D-ribulose 1-phosphate; Nicotianamine; Aminoacyl-L-methionine; S-Glutathionyl-L-cysteine; 3-Sulfinylpyruvate; 3-Sulfopyruvate; 3-Mercaptolactate; S-Sulfo-L-cysteine; Ethylene; 3-(Methylthio)propanoate; Sulfur dioxide; 1-Deoxy-D-xylulose 5-phosphate; HSO3-; (S)-3-Sulfolactate; (2R)-3-Sulfolactate; 1,2-Dihydroxy-5-(methylthio)pent-1-en-3-one; 2,3-Diketo-5-methylthiopentyl-1-phosphate; 2-Hydroxy-3-keto-5-methylthiopentenyl-1-phosphate; N-Acyl-L-homoserine lactone; 5'-S-Methyl-5'-thioinosine; gamma-L-Glutamyl-L-2-aminobutyrate; Ophthalmate; S-Methyl-1-thio-D-xylulose 5-phosphate

[Modules complete in this genome]
* Cysteine biosynthesis, serine => cysteine (M00021)
* Methionine biosynthesis, aspartate => homoserine => methionine (M00017)

[Related pathways]
* Glycolysis / Gluconeogenesis; Alanine, aspartate and glutamate metabolism; Glycine, serine and threonine metabolism; Valine, leucine and isoleucine biosynthesis; Taurine and hypotaurine metabolism; Glutathione metabolism; Pyruvate metabolism; Propanoate metabolism; Pantothenate and CoA biosynthesis; Terpenoid backbone biosynthesis; Sulfur metabolism
